One subsystem of 837.83 (emmamglass/PATHGENN), a genome-scale metabolic model of Porphyromonas gingivalis: 15 reactions and 14 genes.
The model file names no subsystems; reactions are grouped by the subsystem or pathway that their identifiers have in BiGG, VMH, KEGG or MetaCyc, so a group may be only a fragment of its pathway.
Identifiers like wsu:WS2117 are KEGG genes, often of other species, which seem to stand in for this genome's matching genes.

reaction | equation | compartment | EC | gene rule | PMID
Gtp 8,9-Hydrolase | H2O + GTP → Formamidopyrimidine nucleoside triphosphate + H+ | cytosol | 3.5.4.16 | wsu:WS2117 or fnf:BSQ88_09570 or pgi:PG_0625 | -
Formamidopyrimidine Nucleoside Triphosphate Amidohydrolase | H2O + Formamidopyrimidine nucleoside triphosphate ⇌ 2,5-Diaminopyrimidine nucleoside triphosphate + Formate + H+ | cytosol | 3.5.4.16 | wsu:WS2117 or fnf:BSQ88_09570 or pgi:PG_0625 | -
2,5-Diaminopyrimidine Nucleoside Triphosphate Mutase | 2,5-Diaminopyrimidine nucleoside triphosphate ⇌ 2,5-Diamino-6-(5'-triphosphoryl-3',4'-trihydroxy-2'-oxopentyl)- amino-4-oxopyrimidine | cytosol | 3.5.4.16 | wsu:WS2117 or fnf:BSQ88_09570 or pgi:PG_0625 | -
2-Amino-4-Hydroxy-6-(Erythro-1,2,3-Trihydroxypropyl) Dihydropteridine Triphosphate Hydrolase | 2,5-Diamino-6-(5'-triphosphoryl-3',4'-trihydroxy-2'-oxopentyl)- amino-4-oxopyrimidine → H2O + 7,8-Dihydroneopterin 3'-triphosphate | cytosol | 3.5.4.16 | wsu:WS2117 or fnf:BSQ88_09570 or pgi:PG_0625 | -
2-Amino-4-Hydroxy-6-(Erythro-1,2,3-Trihydroxypropyl) Dihydropteridine Triphosphate Phosphohydrolase (Alkaline Optimum) | 7,8-Dihydroneopterin 3'-triphosphate + 3 H2O → Dihydroneopterin + 3 Phosphate + 2 H+ | cytosol | 3.1.3.1 | llm:llmg_1854 or pgi:PG_0890 | -
Dihydroneopterin Aldolase | Dihydroneopterin ⇌ Glycolaldehyde + 6-hydroxymethyl dihydropterin | cytosol | 4.1.2.25 | pgi:PG_2091 | -
2-Amino-4-hydroxy-6-hydroxymethyl-7,8-dihydropteridine:4- | ABEE + 6-hydroxymethyl dihydropterin ⇌ H2O + Dihydropteroate | cytosol | 2.5.1.15 | pgi:PG_1589 | -
7,8-dihydrofolate synthetase | ATP + L-Glutamate + Dihydropteroate → ADP + Phosphate + H+ + Dihydrofolate | cytosol | 6.3.2.12, 6.3.2.17 | pgi:PG_0463 | -
2-amino-4-hydroxy-6-hydroxymethyldihydropteridine diphosphokinase | ATP + 6-hydroxymethyl dihydropterin ⇌ AMP + 2 H+ + 2-Amino-4-hydroxy-6-hydroxymethyl-7-8-dihydropteridinediphosphate | cytosol | 2.7.6.3 | pgt:PGTDC60_0757 or pah:Poras_0931 | -
(2-amino-4-hydroxy-7,8-dihydropteridin-6-yl)methyl-diphosphate:4-aminobenzoate 2-amino-4-hydroxydihydropteridine-6-methenyltransferase | ABEE + 2-Amino-4-hydroxy-6-hydroxymethyl-7-8-dihydropteridinediphosphate → Dihydropteroate + PPi | cytosol | 2.5.1.15 | pgi:PG_1589 | -
2-Amino-4-Hydroxy-6-(Erythro-1,2,3-Trihydroxypropyl) Dihydropteridine Triphosphate Lyase | 7,8-Dihydroneopterin 3'-triphosphate ⇌ 6-Pyruvoyltetrahydropterin + Triphosphate | cytosol | 4.2.3.12 | pgi:PG_1056 | -
7,8-Dihydroneopterin 3'-Triphosphate Acetaldehyde-Lyase (6-Carboxy-5,6,7,8-Tetrahydropterin And Triphosphate-Forming) | H2O + 7,8-Dihydroneopterin 3'-triphosphate ⇌ 2-amino-4-oxo-3,4,5,6,7,8-hexahydropteridine-6-carboxylate + H+ + Acetaldehyde + Triphosphate | cytosol | 4.1.2.50 | pgi:PG_1056 | -
Aminodeoxychorismate Synthase | L-Glutamine + Chorismate ⇌ L-Glutamate + ADC | cytosol | 2.6.1.85 | pgn:PGN_1332 | -
Aminodeoxychorismate Lyase | ADC → Pyruvate + H+ + ABEE | cytosol | 4.1.3.38 | pgn:PGN_1333 | -
7-carboxy-7-carbaguanine:ammonia ligase (ADP-forming) | 2-amino-4-oxo-4,7-dihydro-3H-pyrrolo[2,3-d]pyrimidine-5-carboxylate + ATP + NH3 → 7-Cyano-7-deazaguanine + H2O + ADP + Phosphate + H+ | cytosol | 6.3.4.20 | pgi:PG_1310 | -

Genes: llm:llmg_1854, pgi:PG_0890, pgi:PG_2091, pgi:PG_1589, pgn:PGN_1333, wsu:WS2117, fnf:BSQ88_09570, pgi:PG_0625, pgi:PG_0463, pgt:PGTDC60_0757, pah:Poras_0931, pgn:PGN_1332, pgi:PG_1310, pgi:PG_1056

Subsystem: Folate biosynthesis